One subsystem of Path2Models BMID000000141568, a genome-scale metabolic model of Gluconacetobacter diazotrophicus (strain ATCC 49037 / DSM 5601 / PAl5): 15 reactions and 21 genes.
The model assigns no subsystems; reactions are grouped by the KEGG pathway of their KEGG reaction, so a group may be only a fragment of its pathway. Arrows are two-way because the pipeline did not curate directions.

- H(+) + 5'-S-methyl-5'-thioadenosine + spermine(4+) ⇌ spermidine(3+) + S-adenosylmethioninaminium in the intracellular. S-adenosylmethioninamine:spermidine 3-aminopropyltransferase (EC 2.5.1.16, 2.5.1.22), encoded by GDI_2319 or MetaCyc_GJPS_2359_MONOMER.
- H2O + acryloyl-CoA(4-) ⇌ 3-hydroxypropanoyl-CoA(4-) in the intracellular. 3-Hydroxypropionyl-CoA hydro-lyase (EC 4.2.1.116, 4.2.1.17), encoded by GDI_1243 or MetaCyc_GJPS_326_MONOMER.
- H(+) + CoA + 3-hydroxypropanoate ⇌ 3-hydroxypropanoyl-CoA(4-) + H2O in the intracellular. R03158 (EC 3.1.2.4), no gene assigned.
- H(+) + diphosphate(3-) + AMP + (R)-pantothenate ⇌ beta-alanine zwitterion + ATP + (R)-pantoate in the intracellular. (R)-Pantoate:beta-alanine ligase (AMP-forming) (EC 6.3.2.1), encoded by GDI_0181 or MetaCyc_GJPS_187_MONOMER.
- 3-oxopropanoate + L-alanine zwitterion ⇌ beta-alanine zwitterion + pyruvate in the intracellular. L-Alanine:3-oxopropanoate aminotransferase (EC 2.6.1.18), encoded by GDI_2006 or GDI_0277 or MetaCyc_GJPS_2043_MONOMER.
- 3-oxopropanoate + L-glutamate ⇌ beta-alanine zwitterion + 2-oxoglutarate in the intracellular. beta-alanine:2-oxoglutarate aminotransferase (EC 2.6.1.19, 2.6.1.55), encoded by GDI_0277 or GDI_2006 or MetaCyc_GJPS_284_MONOMER.
- H2O + 3-ammoniopropanal + NAD(+) ⇌ 2 H(+) + NADH(2-) + beta-alanine zwitterion in the intracellular. 3-aminopropanal:NAD+ oxidoreductase (EC 1.2.1.-, 1.2.1.19, 1.2.1.3, 1.2.1.5, 1.2.1.8), encoded by GDI_0311 or GDI_0461 or GDI_0640 or GDI_0816.
- 2 H(+) + H2O + N-carbamoyl-beta-alaninate ⇌ CO(2) + beta-alanine zwitterion + NH4(+) in the intracellular. N-Carbamoyl-beta-alanine amidohydrolase (EC 3.5.1.6), no gene assigned.
- CoA + 3-oxopropanoate + NAD(+) ⇌ NADH(2-) + CO(2) + acetyl-CoA(4-) in the intracellular. 3-Oxopropanoate:NAD+ oxidoreductase (decarboxylating, CoA-acetylating) (EC 1.2.1.-, 1.2.1.18, 1.2.1.27), encoded by GDI_0365 or MetaCyc_GJPS_371_MONOMER.
- CO(2) + acetyl-CoA(4-) + NADPH ⇌ CoA + 3-oxopropanoate + NADP(+) in the intracellular. 3-Oxopropanoate:NADP+ oxidoreductase (decarboxylating, CoA-acetylating) (EC 1.2.1.-, 1.2.1.18), encoded by GDI_0365.
- H(+) + NADH(2-) + 3-oxopropanoate ⇌ NAD(+) + 3-hydroxypropanoate in the intracellular. 3-hydroxypropanoate:NAD+ oxidoreductase (EC 1.1.1.59), encoded by MetaCyc_GJPS_327_MONOMER.
- H2O + 4-ammoniobutanal + NAD(+) ⇌ 2 H(+) + NADH(2-) + 4-aminobutanoate in the intracellular. 4-aminobutanal:NAD+ 1-oxidoreductase (EC 1.2.1.-, 1.2.1.19, 1.2.1.3), encoded by GDI_0311 or GDI_0461 or GDI_0640 or GDI_0816.
- H(+) + NADH(2-) + uracil ⇌ 5,6-dihydrouracil + NAD(+) in the intracellular. 5,6-Dihydrouracil:NAD+ oxidoreductase (EC 1.3.1.1), encoded by MetaCyc_GJPS_1527_MONOMER.
- H2O + 5,6-dihydrouracil ⇌ H(+) + N-carbamoyl-beta-alaninate in the intracellular. 5,6-Dihydrouracil amidohydrolase (EC 3.5.2.2), encoded by GDI_2004 or GDI_2717 or MetaCyc_GJPS_2758_MONOMER.
- H(+) + uracil + NADPH ⇌ NADP(+) + 5,6-dihydrouracil in the intracellular. 5,6-Dihydrouracil:NADP+ oxidoreductase (EC 1.3.1.1, 1.3.1.2), no gene assigned.

Subsystem: beta-Alanine metabolism